Glycerolipid metabolism in Petroclostridium xylanilyticum
Subsystem of 1792311.0 (lanl/friendlyNets), a genome-scale metabolic model of Petroclostridium xylanilyticum. It holds 3 reactions and 9 genes.
The model file names no subsystems; reactions are grouped by the subsystem or pathway that their identifiers have in BiGG, VMH, KEGG or MetaCyc, so a group may be only a fragment of its pathway.

reaction | equation | compartment | EC | gene rule | PMID
rxn00615_c0: ATP:glycerol 3-phosphotransferase | ATP + Glycerol → ADP + H+ + Glycerol-3-phosphate | cytosol | 2.7.1.30 | WP_094549140.1 | -
rxn00763_c0: Glycerol:NAD+ oxidoreductase | NAD + Glycerol ⇌ NADH + H+ + D-Glyceraldehyde | cytosol | 1.1.1.-, 1.1.1.1, 1.1.1.21 | WP_094549925.1 or WP_094551436.1 or WP_094550615.1 or WP_094550106.1 or WP_094552186.1 or WP_094549639.1 or WP_198543914.1 | -
rxn00744_c0: ATP:glycerone phosphotransferase | ATP + Glycerone → ADP + H+ + Glycerone-phosphate | cytosol | 2.7.1.29 | WP_094551916.1 | -